One subsystem of KBase model GCF_000214435.1, a genome-scale metabolic model of Desulfotomaculum nigrificans CO-1-SRB: 5 reactions and 4 genes.
The model file names no subsystems; reactions are grouped by the subsystem or pathway that their identifiers have in BiGG, VMH, KEGG or MetaCyc, so a group may be only a fragment of its pathway.

reaction | equation | compartment | EC | gene rule | PMID
ATP:alpha-D-glucose-1-phosphate adenylyltransferase | ATP + Glucose-1-phosphate ⇌ PPi + ADPglucose | cytosol | 2.7.7.27 | DESCA_RS04975 and DESCA_RS04980 | -
Amylomaltase (maltotriose) | Maltose + Amylotriose ⇌ D-Glucose + Maltotetraose | cytosol | 2.4.1.25, 2.4.1.8, 3.2.1.20 | DESCA_RS04995 | -
Amylomaltase (maltotetraose) | Maltose + Maltotetraose ⇌ D-Glucose + Maltopentaose | cytosol | 2.4.1.25, 2.4.1.8, 3.2.1.20 | DESCA_RS04995 | -
Amylomaltase (maltopentaose) | Maltose + Maltopentaose ⇌ D-Glucose + Maltohexaose | cytosol | 2.4.1.25, 2.4.1.8, 3.2.1.20 | DESCA_RS04995 | -
CTP:alpha-D-glucose-1-phosphate cytidylyltransferase | CTP + Glucose-1-phosphate ⇌ PPi + CDP-glucose | cytosol | 2.7.7.33 | DESCA_RS07415 | -

Subsystem: Starch and sucrose metabolism